ecModel_batch (SysBioChalmers/EnzymeConstrained_humanModels): Beta oxidation of odd-chain fatty acids (mitochondrial)
Organism: Homo sapiens
59 reactions and 11 genes.

1. HMR 3396 (HMR_3396)
   (10Z)-heptadecenoyl-CoA + 7 CoA + 6 FAD + 7 H2O + 7 NAD+ → 7 acetyl-CoA + 6 FADH2 + 7 H+ + 7 NADH + propanoyl-CoA  (mitochondria)

2. HMR 3397 (HMR_3397)
   9-heptadecenoyl-CoA + 7 CoA + 6 FAD + 7 H2O + 7 NAD+ → 7 acetyl-CoA + 6 FADH2 + 7 H+ + 7 NADH + propanoyl-CoA  (mitochondria)

3. (arm) (arm_HMR_3170)
   FAD + heneicosanoyl-CoA → pmet_HMR_3170  (mitochondria)
   Genes: ACADVL or ACADM or ACAD9

4. (No1) (HMR_3170No1)
   6.825e-06 prot_P49748 [extracellular] + pmet_HMR_3170 [mitochondria] → (2E)-heneicosenoyl-CoA [mitochondria] + FADH2 [mitochondria]
   Genes: ACADVL

5. (No1) (HMR_3171No1)
   (2E)-heneicosenoyl-CoA [mitochondria] + H2O [mitochondria] + 4.9017e-08 prot_P30084 [extracellular] + 4.9017e-08 prot_P40939 [extracellular] + 4.9017e-08 prot_Q08426 [extracellular] → 3-hydroxyheneicosanoyl-CoA [mitochondria]
   Genes: HADHA and EHHADH and ECHS1

6. (No1) (HMR_3172No1)
   3-hydroxyheneicosanoyl-CoA [mitochondria] + NAD+ [mitochondria] + 1.5288e-07 prot_P40939 [extracellular] + 1.5288e-07 prot_Q16836 [extracellular] + 1.5288e-07 prot_Q99714 [extracellular] → 3-oxoheneicosanoyl-CoA [mitochondria] + H+ [mitochondria] + NADH [mitochondria]
   Genes: HSD17B10 and HADHA and HADH

7. (No1) (HMR_3173No1)
   3-oxoheneicosanoyl-CoA [mitochondria] + CoA [mitochondria] + 1.8769e-05 prot_P40939 [extracellular] + 1.8769e-05 prot_P42765 [extracellular] + 1.8769e-05 prot_P55084 [extracellular] → acetyl-CoA [mitochondria] + nonadecanoyl-CoA [mitochondria]
   Genes: HADHA and HADHB and ACAA2

8. (arm) (arm_HMR_3174)
   FAD + nonadecanoyl-CoA → pmet_HMR_3174  (mitochondria)
   Genes: ACADVL or ACADM or ACAD9

9. (No1) (HMR_3174No1)
   6.825e-06 prot_P49748 [extracellular] + pmet_HMR_3174 [mitochondria] → (2E)-nonadecenoyl-CoA [mitochondria] + FADH2 [mitochondria]
   Genes: ACADVL

10. (No1) (HMR_3175No1)
   (2E)-nonadecenoyl-CoA [mitochondria] + H2O [mitochondria] + 4.9017e-08 prot_P30084 [extracellular] + 4.9017e-08 prot_P40939 [extracellular] + 4.9017e-08 prot_Q08426 [extracellular] → 3-hydroxynonadecanoyl-CoA [mitochondria]
   Genes: HADHA and EHHADH and ECHS1

11. (No1) (HMR_3176No1)
   3-hydroxynonadecanoyl-CoA [mitochondria] + NAD+ [mitochondria] + 1.5288e-07 prot_P40939 [extracellular] + 1.5288e-07 prot_Q16836 [extracellular] + 1.5288e-07 prot_Q99714 [extracellular] → 3-oxononadecanoyl-CoA [mitochondria] + H+ [mitochondria] + NADH [mitochondria]
   Genes: HSD17B10 and HADHA and HADH

12. (No1) (HMR_3177No1)
   3-oxononadecanoyl-CoA [mitochondria] + CoA [mitochondria] + 1.8769e-05 prot_P40939 [extracellular] + 1.8769e-05 prot_P42765 [extracellular] + 1.8769e-05 prot_P55084 [extracellular] → acetyl-CoA [mitochondria] + heptadecanoyl-CoA [mitochondria]
   Genes: HADHA and HADHB and ACAA2

13. (arm) (arm_HMR_3178)
   FAD + heptadecanoyl-CoA → pmet_HMR_3178  (mitochondria)
   Genes: ACADVL or ACADM or ACAD9

14. (No1) (HMR_3178No1)
   6.825e-06 prot_P49748 [extracellular] + pmet_HMR_3178 [mitochondria] → (2E)-heptadecenoyl-CoA [mitochondria] + FADH2 [mitochondria]
   Genes: ACADVL

15. (No1) (HMR_3179No1)
   (2E)-heptadecenoyl-CoA [mitochondria] + H2O [mitochondria] + 4.9017e-08 prot_P30084 [extracellular] + 4.9017e-08 prot_P40939 [extracellular] + 4.9017e-08 prot_Q08426 [extracellular] → 3-hydroxyheptadecanoyl-CoA [mitochondria]
   Genes: HADHA and EHHADH and ECHS1

16. (No1) (HMR_3180No1)
   3-hydroxyheptadecanoyl-CoA [mitochondria] + NAD+ [mitochondria] + 1.5288e-07 prot_P40939 [extracellular] + 1.5288e-07 prot_Q16836 [extracellular] + 1.5288e-07 prot_Q99714 [extracellular] → 3-oxoheptadecanoyl-CoA [mitochondria] + H+ [mitochondria] + NADH [mitochondria]
   Genes: HSD17B10 and HADHA and HADH

17. (No1) (HMR_3181No1)
   3-oxoheptadecanoyl-CoA [mitochondria] + CoA [mitochondria] + 1.8769e-05 prot_P40939 [extracellular] + 1.8769e-05 prot_P42765 [extracellular] + 1.8769e-05 prot_P55084 [extracellular] → acetyl-CoA [mitochondria] + pentadecanoyl-CoA [mitochondria]
   Genes: HADHA and HADHB and ACAA2

18. (arm) (arm_HMR_3182)
   FAD + pentadecanoyl-CoA → pmet_HMR_3182  (mitochondria)
   Genes: ACADVL or ACADM or ACAD9

19. (No1) (HMR_3182No1)
   6.825e-06 prot_P49748 [extracellular] + pmet_HMR_3182 [mitochondria] → (2E)-pentadecenoyl-CoA [mitochondria] + FADH2 [mitochondria]
   Genes: ACADVL

20. (No1) (HMR_3183No1)
   (2E)-pentadecenoyl-CoA [mitochondria] + H2O [mitochondria] + 4.9017e-08 prot_P30084 [extracellular] + 4.9017e-08 prot_P40939 [extracellular] + 4.9017e-08 prot_Q08426 [extracellular] → 3-hydroxypentadecanoyl-CoA [mitochondria]
   Genes: HADHA and EHHADH and ECHS1

21. (No1) (HMR_3184No1)
   3-hydroxypentadecanoyl-CoA [mitochondria] + NAD+ [mitochondria] + 1.5288e-07 prot_P40939 [extracellular] + 1.5288e-07 prot_Q16836 [extracellular] + 1.5288e-07 prot_Q99714 [extracellular] → 3-oxopentadecanoyl-CoA [mitochondria] + H+ [mitochondria] + NADH [mitochondria]
   Genes: HSD17B10 and HADHA and HADH

22. (No1) (HMR_3185No1)
   3-oxopentadecanoyl-CoA [mitochondria] + CoA [mitochondria] + 1.8769e-05 prot_P40939 [extracellular] + 1.8769e-05 prot_P42765 [extracellular] + 1.8769e-05 prot_P55084 [extracellular] → acetyl-CoA [mitochondria] + tridecanoyl-CoA [mitochondria]
   Genes: HADHA and HADHB and ACAA2

23. (arm) (arm_HMR_3186)
   FAD + tridecanoyl-CoA → pmet_HMR_3186  (mitochondria)
   Genes: ACADVL or ACADM or ACAD9

24. (No1) (HMR_3186No1)
   6.825e-06 prot_P49748 [extracellular] + pmet_HMR_3186 [mitochondria] → (2E)-tridecenoyl-CoA [mitochondria] + FADH2 [mitochondria]
   Genes: ACADVL

25. (No1) (HMR_3187No1)
   (2E)-tridecenoyl-CoA [mitochondria] + H2O [mitochondria] + 4.9017e-08 prot_P30084 [extracellular] + 4.9017e-08 prot_P40939 [extracellular] + 4.9017e-08 prot_Q08426 [extracellular] → 3-hydroxytridecanoyl-CoA [mitochondria]
   Genes: HADHA and EHHADH and ECHS1

26. (No1) (HMR_3188No1)
   3-hydroxytridecanoyl-CoA [mitochondria] + NAD+ [mitochondria] + 1.5288e-07 prot_P40939 [extracellular] + 1.5288e-07 prot_Q16836 [extracellular] + 1.5288e-07 prot_Q99714 [extracellular] → 3-oxotridecanoyl-CoA [mitochondria] + H+ [mitochondria] + NADH [mitochondria]
   Genes: HSD17B10 and HADHA and HADH

27. (No1) (HMR_3189No1)
   3-oxotridecanoyl-CoA [mitochondria] + CoA [mitochondria] + 1.8769e-05 prot_P40939 [extracellular] + 1.8769e-05 prot_P42765 [extracellular] + 1.8769e-05 prot_P55084 [extracellular] → acetyl-CoA [mitochondria] + undecanoyl-CoA [mitochondria]
   Genes: HADHA and HADHB and ACAA2

28. (arm) (arm_HMR_3190)
   FAD + undecanoyl-CoA → pmet_HMR_3190  (mitochondria)
   Genes: ACADM or ACAD9

29. (No1) (HMR_3190No1)
   1.4468e-05 prot_P11310 [extracellular] + pmet_HMR_3190 [mitochondria] → (2E)-undecenoyl-CoA [mitochondria] + FADH2 [mitochondria]
   Genes: ACADM

30. (No1) (HMR_3191No1)
   (2E)-undecenoyl-CoA [mitochondria] + H2O [mitochondria] + 4.9017e-08 prot_P30084 [extracellular] + 4.9017e-08 prot_P40939 [extracellular] + 4.9017e-08 prot_Q08426 [extracellular] → 3-hydroxyundecanoyl-CoA [mitochondria]
   Genes: HADHA and EHHADH and ECHS1

31. (No1) (HMR_3192No1)
   3-hydroxyundecanoyl-CoA [mitochondria] + NAD+ [mitochondria] + 1.5288e-07 prot_P40939 [extracellular] + 1.5288e-07 prot_Q16836 [extracellular] + 1.5288e-07 prot_Q99714 [extracellular] → 3-oxoundecanoyl-CoA [mitochondria] + H+ [mitochondria] + NADH [mitochondria]
   Genes: HSD17B10 and HADHA and HADH

32. (No1) (HMR_3193No1)
   3-oxoundecanoyl-CoA [mitochondria] + CoA [mitochondria] + 1.8769e-05 prot_P40939 [extracellular] + 1.8769e-05 prot_P42765 [extracellular] + 1.8769e-05 prot_P55084 [extracellular] → acetyl-CoA [mitochondria] + nonanoyl-CoA [mitochondria]
   Genes: HADHA and HADHB and ACAA2

33. (arm) (arm_HMR_3194)
   FAD + nonanoyl-CoA → pmet_HMR_3194  (mitochondria)
   Genes: ACADM or ACAD9

34. (No1) (HMR_3194No1)
   1.4468e-05 prot_P11310 [extracellular] + pmet_HMR_3194 [mitochondria] → (2E)-nonenoyl-CoA [mitochondria] + FADH2 [mitochondria]
   Genes: ACADM

35. (No1) (HMR_3195No1)
   (2E)-nonenoyl-CoA [mitochondria] + H2O [mitochondria] + 4.9017e-08 prot_P30084 [extracellular] + 4.9017e-08 prot_P40939 [extracellular] + 4.9017e-08 prot_Q08426 [extracellular] → 3-hydroxynonanoyl-CoA [mitochondria]
   Genes: HADHA and EHHADH and ECHS1

36. (No1) (HMR_3196No1)
   3-hydroxynonanoyl-CoA [mitochondria] + NAD+ [mitochondria] + 1.5288e-07 prot_P40939 [extracellular] + 1.5288e-07 prot_Q16836 [extracellular] + 1.5288e-07 prot_Q99714 [extracellular] → 3-oxononanoyl-CoA [mitochondria] + H+ [mitochondria] + NADH [mitochondria]
   Genes: HSD17B10 and HADHA and HADH

37. (No1) (HMR_3197No1)
   3-oxononanoyl-CoA [mitochondria] + CoA [mitochondria] + 1.8769e-05 prot_P40939 [extracellular] + 1.8769e-05 prot_P42765 [extracellular] + 1.8769e-05 prot_P55084 [extracellular] → acetyl-CoA [mitochondria] + heptanoyl-CoA [mitochondria]
   Genes: HADHA and HADHB and ACAA2

38. (arm) (arm_HMR_3198)
   FAD + heptanoyl-CoA → pmet_HMR_3198  (mitochondria)
   Genes: ACADM or ACAD9

39. (No1) (HMR_3198No1)
   1.4468e-05 prot_P11310 [extracellular] + pmet_HMR_3198 [mitochondria] → (2E)-heptenoyl-CoA [mitochondria] + FADH2 [mitochondria]
   Genes: ACADM

40. (No1) (HMR_3199No1)
   (2E)-heptenoyl-CoA [mitochondria] + H2O [mitochondria] + 4.9017e-08 prot_P30084 [extracellular] + 4.9017e-08 prot_P40939 [extracellular] + 4.9017e-08 prot_Q08426 [extracellular] → 3-hydroxyheptanoyl-CoA [mitochondria]
   Genes: HADHA and EHHADH and ECHS1

41. (No1) (HMR_3200No1)
   3-hydroxyheptanoyl-CoA [mitochondria] + NAD+ [mitochondria] + 1.5288e-07 prot_P40939 [extracellular] + 1.5288e-07 prot_Q16836 [extracellular] + 1.5288e-07 prot_Q99714 [extracellular] → 3-oxoheptanoyl-CoA [mitochondria] + H+ [mitochondria] + NADH [mitochondria]
   Genes: HSD17B10 and HADHA and HADH

42. (No1) (HMR_3201No1)
   3-oxoheptanoyl-CoA [mitochondria] + CoA [mitochondria] + 1.8769e-05 prot_P40939 [extracellular] + 1.8769e-05 prot_P42765 [extracellular] + 1.8769e-05 prot_P55084 [extracellular] → acetyl-CoA [mitochondria] + pentanoyl-CoA [mitochondria]
   Genes: HADHA and HADHB and ACAA2

43. (No1) (HMR_3202No1)
   FAD [mitochondria] + pentanoyl-CoA [mitochondria] + 1.1338e-05 prot_P45954 [extracellular] → (2E)-pentenoyl-CoA [mitochondria] + FADH2 [mitochondria]
   Genes: ACADSB

44. (No1) (HMR_3203No1)
   (2E)-pentenoyl-CoA [mitochondria] + H2O [mitochondria] + 4.9017e-08 prot_P30084 [extracellular] + 4.9017e-08 prot_P40939 [extracellular] + 4.9017e-08 prot_Q08426 [extracellular] → 3-hydroxypentanoyl-CoA [mitochondria]
   Genes: HADHA and EHHADH and ECHS1

45. (No1) (HMR_3204No1)
   3-hydroxypentanoyl-CoA [mitochondria] + NAD+ [mitochondria] + 1.5288e-07 prot_P40939 [extracellular] + 1.5288e-07 prot_Q16836 [extracellular] + 1.5288e-07 prot_Q99714 [extracellular] → 3-oxopentanoyl-CoA [mitochondria] + H+ [mitochondria] + NADH [mitochondria]
   Genes: HSD17B10 and HADHA and HADH

46. (No1) (HMR_3205No1)
   3-oxopentanoyl-CoA [mitochondria] + CoA [mitochondria] + 1.8769e-05 prot_P40939 [extracellular] + 1.8769e-05 prot_P42765 [extracellular] + 1.8769e-05 prot_P55084 [extracellular] → acetyl-CoA [mitochondria] + propanoyl-CoA [mitochondria]
   Genes: HADHA and HADHB and ACAA2

47. (No2) (HMR_3198No2)
   2.8637e-08 prot_Q9H845 [extracellular] + pmet_HMR_3198 [mitochondria] → (2E)-heptenoyl-CoA [mitochondria] + FADH2 [mitochondria]
   Genes: ACAD9

48. (No2) (HMR_3194No2)
   2.8637e-08 prot_Q9H845 [extracellular] + pmet_HMR_3194 [mitochondria] → (2E)-nonenoyl-CoA [mitochondria] + FADH2 [mitochondria]
   Genes: ACAD9

49. (No2) (HMR_3190No2)
   2.8637e-08 prot_Q9H845 [extracellular] + pmet_HMR_3190 [mitochondria] → (2E)-undecenoyl-CoA [mitochondria] + FADH2 [mitochondria]
   Genes: ACAD9

50. (No2) (HMR_3186No2)
   1.4468e-05 prot_P11310 [extracellular] + pmet_HMR_3186 [mitochondria] → (2E)-tridecenoyl-CoA [mitochondria] + FADH2 [mitochondria]
   Genes: ACADM

51. (No3) (HMR_3186No3)
   2.8637e-08 prot_Q9H845 [extracellular] + pmet_HMR_3186 [mitochondria] → (2E)-tridecenoyl-CoA [mitochondria] + FADH2 [mitochondria]
   Genes: ACAD9

52. (No2) (HMR_3182No2)
   1.4468e-05 prot_P11310 [extracellular] + pmet_HMR_3182 [mitochondria] → (2E)-pentadecenoyl-CoA [mitochondria] + FADH2 [mitochondria]
   Genes: ACADM

53. (No3) (HMR_3182No3)
   2.8637e-08 prot_Q9H845 [extracellular] + pmet_HMR_3182 [mitochondria] → (2E)-pentadecenoyl-CoA [mitochondria] + FADH2 [mitochondria]
   Genes: ACAD9

54. (No2) (HMR_3178No2)
   1.4468e-05 prot_P11310 [extracellular] + pmet_HMR_3178 [mitochondria] → (2E)-heptadecenoyl-CoA [mitochondria] + FADH2 [mitochondria]
   Genes: ACADM

55. (No3) (HMR_3178No3)
   2.8637e-08 prot_Q9H845 [extracellular] + pmet_HMR_3178 [mitochondria] → (2E)-heptadecenoyl-CoA [mitochondria] + FADH2 [mitochondria]
   Genes: ACAD9

56. (No2) (HMR_3174No2)
   1.4468e-05 prot_P11310 [extracellular] + pmet_HMR_3174 [mitochondria] → (2E)-nonadecenoyl-CoA [mitochondria] + FADH2 [mitochondria]
   Genes: ACADM

57. (No3) (HMR_3174No3)
   2.8637e-08 prot_Q9H845 [extracellular] + pmet_HMR_3174 [mitochondria] → (2E)-nonadecenoyl-CoA [mitochondria] + FADH2 [mitochondria]
   Genes: ACAD9

58. (No2) (HMR_3170No2)
   1.4468e-05 prot_P11310 [extracellular] + pmet_HMR_3170 [mitochondria] → (2E)-heneicosenoyl-CoA [mitochondria] + FADH2 [mitochondria]
   Genes: ACADM

59. (No3) (HMR_3170No3)
   2.8637e-08 prot_Q9H845 [extracellular] + pmet_HMR_3170 [mitochondria] → (2E)-heneicosenoyl-CoA [mitochondria] + FADH2 [mitochondria]
   Genes: ACAD9